Transport, Inner Membrane in Lentilactobacillus curieae
Subsystem of KBase model GCF_000785105.2, a genome-scale metabolic model of Lentilactobacillus curieae. It holds 33 reactions and 55 genes.
The model file names no subsystems; reactions are grouped by the subsystem or pathway that their identifiers have in BiGG, VMH, KEGG or MetaCyc, so a group may be only a fragment of its pathway.

1. D-glucosamine transport via PEP:Pyr PTS
   Phosphoenolpyruvate [cytosol] + GLUM [extracellular space] <-> Pyruvate [cytosol] + D-Glucosamine phosphate [cytosol]
   Genes: PL11_RS07015

2. D-fructose transport via PEP:Pyr PTS
   Phosphoenolpyruvate [cytosol] + D-Fructose [extracellular space] <-> Pyruvate [cytosol] + D-fructose-1-phosphate [cytosol]
   Genes: PL11_RS07015

3. mannitol transport via PEP:Pyr PTS
   Phosphoenolpyruvate [cytosol] + D-Mannitol [extracellular space] <-> Pyruvate [cytosol] + D-mannitol-1-phosphate [cytosol]
   Genes: PL11_RS07015

4. maltose transport via PEP:Pyr PTS
   Phosphoenolpyruvate [cytosol] + Maltose [extracellular space] <-> Pyruvate [cytosol] + maltose-6-phosphate [cytosol]
   Genes: PL11_RS07015

5. sucrose transport via PEP:Pyr PTS
   Phosphoenolpyruvate [cytosol] + Sucrose [extracellular space] <-> Pyruvate [cytosol] + 6-Phosphosucrose [cytosol]
   Genes: PL11_RS02200 and PL11_RS07015

6. Galactitol transport via PEP:Pyr PTS
   Phosphoenolpyruvate [cytosol] + Dulcose [extracellular space] <-> Pyruvate [cytosol] + Galactitol 1-phosphate [cytosol]
   Genes: PL11_RS02895 and PL11_RS07015

7. N-Acetyl-D-glucosamine transport via PEP:Pyr PTS
   Phosphoenolpyruvate [cytosol] + N-Acetyl-D-glucosamine [extracellular space] <-> Pyruvate [cytosol] + N-Acetyl-D-glucosamine 6-phosphate [cytosol]
   Genes: PL11_RS07015

8. arbutin transport via PEP:Pyr PTS
   Phosphoenolpyruvate [cytosol] + Ursin [extracellular space] <-> Pyruvate [cytosol] + Arbutin-6P [cytosol]
   Genes: PL11_RS07015

9. D-sorbitol transport via PEP:Pyr PTS
   Phosphoenolpyruvate [cytosol] + Sorbitol [extracellular space] <-> Pyruvate [cytosol] + Sorbitol 6-phosphate [cytosol]
   Genes: PL11_RS07015

10. D-mannose transport via PEP:Pyr PTS
   Phosphoenolpyruvate [cytosol] + D-Mannose [extracellular space] <-> Pyruvate [cytosol] + D-mannose-6-phosphate [cytosol]
   Genes: PL11_RS07575 or (PL11_RS07015 and PL11_RS07565 and PL11_RS07570 and PL11_RS07560)

11. D-glucose transport via PEP:Pyr PTS
   D-Glucose [extracellular space] + Phosphoenolpyruvate [cytosol] <-> Pyruvate [cytosol] + D-glucose-6-phosphate [cytosol]
   Genes: PL11_RS07015

12. trehalose transport via PEP:Pyr PTS
   Phosphoenolpyruvate [cytosol] + TRHL [extracellular space] <-> Pyruvate [cytosol] + Trehalose 6-phosphate [cytosol]
   Genes: PL11_RS07015

13. ATP phosphohydrolase (glycerol-3-phosphate-importing), EC 3.6.3.20, 7.6.2.j
   H2O [cytosol] + ATP [cytosol] + Glycerol-3-phosphate [extracellular space] -> ADP [cytosol] + Phosphate [cytosol] + H+ [cytosol] + Glycerol-3-phosphate [cytosol]
   Genes: PL11_RS01220 or PL11_RS01205 or PL11_RS01210 or PL11_RS01215

14. Na+/glutamate symport
   L-Glutamate [extracellular space] + Na+ [extracellular space] <-> L-Glutamate [cytosol] + Na+ [cytosol]
   Genes: PL11_RS04665

15. nonpolar-amino-acid-transporting ATPase, EC 3.6.3.22
   H2O [cytosol] + ATP [cytosol] + L-Leucine [extracellular space] -> ADP [cytosol] + Phosphate [cytosol] + H+ [cytosol] + L-Leucine [cytosol]
   Genes: PL11_RS06260 or PL11_RS06245 or PL11_RS06240

16. L-arabinose transport via proton symport
   H+ [extracellular space] + L-Arabinose [extracellular space] <-> H+ [cytosol] + L-Arabinose [cytosol]
   Genes: PL11_RS04935 and PL11_RS03915

17. D-gluconate transport via proton symport, reversible
   H+ [extracellular space] + GLCN [extracellular space] <-> H+ [cytosol] + GLCN [cytosol]
   Genes: PL11_RS05915 and PL11_RS06860

18. arginine/ornithine antiporter
   L-Arginine [extracellular space] + Ornithine [cytosol] <-> L-Arginine [cytosol] + Ornithine [extracellular space]
   Genes: PL11_RS06090 and PL11_RS02430 and PL11_RS02500 and PL11_RS00115 and PL11_RS05870 and PL11_RS08325 and PL11_RS05925

19. nonpolar-amino-acid-transporting ATPase, EC 3.6.3.22
   H2O [cytosol] + ATP [cytosol] + L-Methionine [extracellular space] -> ADP [cytosol] + Phosphate [cytosol] + L-Methionine [cytosol] + H+ [cytosol]
   Genes: PL11_RS00230 and PL11_RS10060 and PL11_RS00220 and PL11_RS10055 and PL11_RS01305

20. spermidine transport via ABC system, EC 3.6.3.31
   H2O [cytosol] + ATP [cytosol] + Spermidine [extracellular space] -> ADP [cytosol] + Phosphate [cytosol] + H+ [cytosol] + Spermidine [cytosol]
   Genes: PL11_RS05350 and PL11_RS05360 and PL11_RS05355 and PL11_RS05365

21. D-xylose transport in via proton symport
   H+ [extracellular space] + Xylose [extracellular space] <-> H+ [cytosol] + Xylose [cytosol]
   Genes: (PL11_RS04935 and PL11_RS03915) or (PL11_RS01900 and PL11_RS03220 and PL11_RS04970 and PL11_RS03245 and PL11_RS04920 and PL11_RS03320) or PL11_RS03255

22. D-methionine transport via ABC system, EC 7.4.2.j
   H2O [cytosol] + ATP [cytosol] + D-Methionine [extracellular space] -> ADP [cytosol] + Phosphate [cytosol] + H+ [cytosol] + D-Methionine [cytosol]
   Genes: PL11_RS00230 and PL11_RS10060 and PL11_RS00220 and PL11_RS10055 and PL11_RS01305

23. putrescine transport via ABC system, EC 3.6.3.31
   H2O [cytosol] + ATP [cytosol] + Putrescine [extracellular space] -> ADP [cytosol] + Phosphate [cytosol] + H+ [cytosol] + Putrescine [cytosol]
   Genes: PL11_RS05350 and PL11_RS05360 and PL11_RS05355 and PL11_RS05365

24. D-galactose transport in via proton symport
   H+ [extracellular space] + Galactose [extracellular space] <-> H+ [cytosol] + Galactose [cytosol]
   Genes: (PL11_RS04935 and PL11_RS03915) or PL11_RS03115

25. Glycine betaine transport via ABC system, EC 3.A.1.12.-
   H2O [cytosol] + ATP [cytosol] + BET [extracellular space] -> ADP [cytosol] + Phosphate [cytosol] + H+ [cytosol] + BET [cytosol]
   Genes: (PL11_RS06735 and PL11_RS06740) or PL11_RS04985 or PL11_RS04980 or PL11_RS06735

26. nonpolar-amino-acid-transporting ATPase, EC 3.6.3.22
   H2O [cytosol] + ATP [cytosol] + L-Proline [extracellular space] -> ADP [cytosol] + Phosphate [cytosol] + H+ [cytosol] + L-Proline [cytosol]
   Genes: PL11_RS04985 or PL11_RS04980

27. manganese transport in via proton symport, EC 2.A.55.-.-
   Mn2+ [extracellular space] + H+ [extracellular space] -> Mn2+ [cytosol] + H+ [cytosol]
   Genes: PL11_RS03540 and PL11_RS03105

28. monosaccharide-transporting ATPase, EC 3.6.3.17
   H2O [cytosol] + ATP [cytosol] + D-Ribose [extracellular space] -> ADP [cytosol] + Phosphate [cytosol] + H+ [cytosol] + D-Ribose [cytosol]
   Genes: PL11_RS03120

29. Crotono-betaine ABC transport
   H2O [cytosol] + ATP [cytosol] + crotonobetaine [extracellular space] -> ADP [cytosol] + Phosphate [cytosol] + H+ [cytosol] + crotonobetaine [cytosol]
   Genes: PL11_RS06735 and PL11_RS06740

30. nonpolar-amino-acid-transporting ATPase, EC 3.6.3.22
   H2O [cytosol] + ATP [cytosol] + L-Isoleucine [extracellular space] -> ADP [cytosol] + Phosphate [cytosol] + H+ [cytosol] + L-Isoleucine [cytosol]
   Genes: PL11_RS06260 or PL11_RS06245

31. ATP phosphohydrolase (polar-amino-acid-importing), EC 3.6.3.21, 7.4.2.1
   H2O [cytosol] + ATP [cytosol] + L-Glutamine [extracellular space] -> ADP [cytosol] + Phosphate [cytosol] + L-Glutamine [cytosol] + H+ [cytosol]
   Genes: PL11_RS06065 and PL11_RS06070 and PL11_RS00315

32. nonpolar-amino-acid-transporting ATPase, EC 3.6.3.22
   H2O [cytosol] + ATP [cytosol] + L-Valine [extracellular space] -> ADP [cytosol] + Phosphate [cytosol] + H+ [cytosol] + L-Valine [cytosol]
   Genes: PL11_RS06260 or PL11_RS06245

33. thiamine transport via ABC system, EC 7.6.2.p
   H2O [cytosol] + ATP [cytosol] + Thiamin [extracellular space] -> ADP [cytosol] + Phosphate [cytosol] + H+ [cytosol] + Thiamin [cytosol]
   Genes: PL11_RS05440 and PL11_RS05445